Cardiolipin Biosynthesis CL(a-13:0/i-15:0/a-21:0/a-17:0) (SMP0046297, PW047203)

Organism: Homo sapiens
Category: Disease

Summary
Cardiolipin (CL) is an important component of the inner mitochondrial membrane where it constitutes about 20% of the total lipid composition. It is essential for the optimal function of numerous enzymes that are involved in mitochondrial energy metabolism. (Wikipedia) Cardiolipin biosynthesis occurs mainly in the mitochondria, but there also exists an alternative synthesis route for CDP-diacylglycerol that takes place in the endoplasmic reticulum. This second route may supplement this pathway. All membrane-localized enzymes are coloured dark green in the image. First, dihydroxyacetone phosphate (or glycerone phosphate) from glycolysis is used by the cytosolic enzyme glycerol-3-phosphate dehydrogenase [NAD(+)] to synthesize sn-glycerol 3-phosphate. Second, the mitochondrial outer membrane enzyme glycerol-3-phosphate acyltransferase esterifies an acyl-group to the sn-1 position of sn-glycerol 3-phosphate to form 1-acyl-sn-glycerol 3-phosphate (lysophosphatidic acid or LPA). Third, the enzyme 1-acyl-sn-glycerol-3-phosphate acyltransferase converts LPA into phosphatidic acid (PA or 1,2-diacyl-sn-glycerol 3-phosphate) by esterifying an acyl-group to the sn-2 position of the glycerol backbone. PA is then transferred to the inner mitochondrial membrane to continue cardiolipin synthesis. Fourth, magnesium-dependent phosphatidate cytidylyltransferase catalyzes the conversion of PA into CDP-diacylglycerol. Fifth, CDP-diacylglycerol--glycerol-3-phosphate 3-phosphatidyltransferase synthesizes phosphatidylglycerophosphate (PGP). Sixth, phosphatidylglycerophosphatase and protein-tyrosine phosphatase dephosphorylates PGP to form phosphatidylglycerol (PG). Last, cardiolipin synthase catalyzes the synthesis of cardiolipin by transferring a phosphatidyl group from a second CDP-diacylglycerol to PG. It requires a divalent metal cation cofactor. Newly synthesized cardiolipins undergo remodeling, a process carried out by the enzyme tafazzin. A mutated tafazzin gene disrupts this post-synthetic remodeling and causes Barth syndrome (BTHS), an X-linked human disease (PMID: 16973164). BTHS patients seem to lack acyl specificity and consequently, many potential cardiolipin species can exist (PMID: 16226238).

Reactions
1. NADH + Dihydroxyacetone phosphate + Hydrogen Ion => NAD + Glycerol 3-phosphate; catalysed by Glycerol-3-phosphate dehydrogenase [NAD(+)], cytoplasmic (GPD1)
2. Anteisotridecanoyl-CoA + Glycerol 3-phosphate => Coenzyme A + LPA(a-13:0/0:0); catalysed by Glycerol-3-phosphate acyltransferase 1, mitochondrial (GPAM)
3. Isopentadecanoyl-CoA + LPA(a-13:0/0:0) => Coenzyme A + PA(a-13:0/i-15:0); catalysed by 1-acyl-sn-glycerol-3-phosphate acyltransferase epsilon (AGPAT5)
4. Cytidine triphosphate + PA(a-13:0/i-15:0) => CDP-DG(a-13:0/i-15:0) + Pyrophosphate; catalysed by Phosphatidate cytidylyltransferase 2 (CDS2); EC 2.7.7.41
5. CDP-DG(a-13:0/i-15:0) + Glycerol 3-phosphate => Cytidine monophosphate + PGP(a-13:0/i-15:0); catalysed by CDP-diacylglycerol--glycerol-3-phosphate 3-phosphatidyltransferase, mitochondrial (PGS1); EC 2.7.8.5
6. Water + PGP(a-13:0/i-15:0) => PG(a-13:0/i-15:0) + Phosphate; catalysed by Phosphatidylglycerophosphatase and protein-tyrosine phosphatase 1 (PTPMT1)
7. CDP-DG(a-21:0/a-17:0) + PG(a-13:0/i-15:0) => Cytidine monophosphate + CL(a-13:0/i-15:0/a-21:0/a-17:0); catalysed by Cardiolipin synthase (CRLS1)

Linked pathways
Glycolysis via Dihydroxyacetone phosphate

Proteins
Phosphatidate cytidylyltransferase 2 (CDS2, O95674); Cardiolipin synthase (CRLS1, Q9UJA2); CDP-diacylglycerol--glycerol-3-phosphate 3-phosphatidyltransferase, mitochondrial (PGS1, Q32NB8); Glycerol-3-phosphate acyltransferase 1, mitochondrial (GPAM, Q9HCL2); Glycerol-3-phosphate dehydrogenase [NAD(+)], cytoplasmic (GPD1, P21695); Phosphatidylglycerophosphatase and protein-tyrosine phosphatase 1 (PTPMT1, Q8WUK0); 1-acyl-sn-glycerol-3-phosphate acyltransferase epsilon (AGPAT5, Q9NUQ2)

Metabolites
Anteisotridecanoyl-CoA; CDP-DG(a-13:0/i-15:0); CDP-DG(a-21:0/a-17:0); CL(a-13:0/i-15:0/a-21:0/a-17:0); Coenzyme A; Cytidine monophosphate; Cytidine triphosphate; Dihydroxyacetone phosphate; Glycerol 3-phosphate; Hydrogen Ion; Isopentadecanoyl-CoA; LPA(a-13:0/0:0); NAD; NADH; PA(a-13:0/i-15:0); PG(a-13:0/i-15:0); PGP(a-13:0/i-15:0); Phosphate; Pyrophosphate; Water

References
PMID 16678169, PMID 21173190, PMID 22409430, PMID 18238778, PMID 16460752, PMID 24549054, PMID 7772607, PMID 14702039, PMID 17974005